Plant polysaccharide degradation in Streptococcus pneumoniae 7286 06
Subsystem of AGORA2 Streptococcus pneumoniae 7286 06, a genome-scale metabolic model of Streptococcus pneumoniae 7286 06, version 2.01. It holds 8 reactions and 1 gene.

- H2O + Melibiose -> D-Galactose + D-glucose in the cytosol. a-galactosidase (melibiose) (EC 3.2.1.22), encoded by SPAR128_RS11580.
- H2O + Stachyose <-> D-Galactose + Raffinose in the cytosol. a-galactosidase (stachyose) (EC 3.2.1.22), encoded by SPAR128_RS11580.
- H2O + Raffinose -> D-Galactose + Sucrose in the cytosol. Raffinose galactohydrolase (EC 3.2.1.22), encoded by SPAR128_RS11580.
- H2O + Sucrose -> D-Fructose + D-glucose in the cytosol. sucrose hydrolyzing enzyme (EC 3.2.1.26), no gene assigned.
- 29 H2O + Chicory inulin -> 29 D-Fructose + D-glucose in the cytosol. Inulin degradation by beta-2->1-fructanase, no gene assigned.
- 2 H2O + Kestose (2 fru, 1 glc inulin-type fructo-oligosaccharide) -> 2 D-Fructose + D-glucose in the extracellular space. Beta-2-1 fructan degradation, extracellular (EC 3.2.1.65), no gene assigned.
- 4 H2O + Kestopentaose (4 fru, 1 glc inulin-type fructo-oligosaccharide) -> 4 D-Fructose + D-glucose in the extracellular space. Beta-2-1 fructan degradation, extracellular (EC 3.2.1.65), no gene assigned.
- 3 H2O + Kestotetraose (3 fru, 1 glc inulin-type fructo-oligosaccharide) -> 3 D-Fructose + D-glucose in the extracellular space. Beta-2-1 fructan degradation, extracellular (EC 3.2.1.65), no gene assigned.